One subsystem of Path2Models BMID000000141931, a genome-scale metabolic model of Gallionella capsiferriformans (strain ES-2): 14 reactions and 32 genes.
The model assigns no subsystems; reactions are grouped by the KEGG pathway of their KEGG reaction, so a group may be only a fragment of its pathway. Arrows are two-way because the pipeline did not curate directions.

1. isocitrate hydro-lyase (cis-aconitate-forming), EC 4.2.1.3
   H2O + cis-aconitate(3-) ⇌ isocitrate(3-)  (intracellular)
   Genes: Galf_0095 or Galf_1209

2. citrate hydro-lyase (cis-aconitate-forming), EC 4.2.1.3, 4.2.1.4
   H2O + cis-aconitate(3-) ⇌ citrate  (intracellular)
   Genes: Galf_0095 or Galf_1209 or MetaCyc_GHXI_1243_MONOMER or MetaCyc_GHXI_95_MONOMER

3. acetyl-CoA:oxaloacetate C-acetyltransferase (thioester-hydrolysing), EC 2.3.3.1, 2.3.3.3, 4.1.3.7
   H2O + acetyl-CoA(4-) + oxaloacetate ⇌ H(+) + CoA + citrate  (intracellular)
   Genes: Galf_1336 or Galf_0004 or Galf_0006 or MetaCyc_GHXI_1372_MONOMER

4. L-Glutamate:ammonia ligase (ADP-forming), EC 6.3.1.2
   H(+) + L-glutamine zwitterion + ADP + phosphate ⇌ NH4(+) + ATP + L-glutamate  (intracellular)
   Genes: Galf_0051 or MetaCyc_GHXI_51_MONOMER

5. L-glutamate:ferredoxin oxidoreductase (transaminating), EC 1.4.7.1
   2 H(+) + 2 reduced ferredoxin + 2-oxoglutarate + L-glutamine zwitterion ⇌ 2 oxidized ferredoxin + 2 L-glutamate  (intracellular)
   Genes: MetaCyc_GHXI_175_MONOMER or MetaCyc_GHXI_174_MONOMER

6. glycine synthase, EC 1.4.4.2, 1.8.1.4, 2.1.2.10
   glycine + (6S)-5,6,7,8-tetrahydrofolate + NAD(+) ⇌ NADH(2-) + CO(2) + NH4(+) + (6R)-5,10-methylenetetrahydrofolate  (intracellular)
   Genes: Galf_2805 or Galf_2804 or MetaCyc_GHXI_2867_MONOMER

7. 5,10-Methylenetetrahydrofolate:glycine hydroxymethyltransferase, EC 2.1.2.1
   (6R)-5,10-methylenetetrahydrofolate + H2O + glycine ⇌ L-serine + (6S)-5,6,7,8-tetrahydrofolate  (intracellular)
   Genes: Galf_0904 or Galf_2348 or Galf_2804 or MetaCyc_GHXI_930_MONOMER or MetaCyc_GHXI_2405_MONOMER

8. L-Serine:glyoxylate aminotransferase, EC 2.6.1.45
   L-serine + glyoxylate ⇌ glycine + 3-hydroxypyruvate  (intracellular)
   Genes: Galf_0904 or Galf_2348

9. 10-Formyltetrahydrofolate amidohydrolase, EC 3.5.1.10
   H2O + 10-formyltetrahydrofolate(2-) ⇌ H(+) + formate + (6S)-5,6,7,8-tetrahydrofolate  (intracellular)
   Genes: Galf_0104 or MetaCyc_GHXI_104_MONOMER

10. (S)-malate:NAD+ oxidoreductase, EC 1.1.1.299, 1.1.1.37, 1.1.1.38
   H(+) + NADH(2-) + oxaloacetate ⇌ NAD(+) + (S)-malate  (intracellular)
   Genes: Galf_1330 or MetaCyc_GHXI_98_MONOMER

11. D-Ribulose 1,5-bisphosphate oxygenase, EC 4.1.1.-, 4.1.1.39
   2 H(+) + 3-phospho-D-glycerate + 2-phosphonatoglycolate(3-) ⇌ D-ribulose 1,5-bisphosphate(4-) + dioxygen  (intracellular)
   Genes: Galf_0034

12. hydrogen-peroxide:hydrogen-peroxide oxidoreductase, EC 1.11.1.21, 1.11.1.6
   2 H2O + dioxygen ⇌ 2 hydrogen peroxide  (intracellular)
   Genes: MetaCyc_GHXI_1447_MONOMER

13. 2-Phosphoglycolate phosphohydrolase, EC 3.1.3.18
   H2O + 2-phosphonatoglycolate(3-) ⇌ glycolate + phosphate  (intracellular)
   Genes: Galf_0803 or Galf_1248 or Galf_1302 or Galf_2699 or MetaCyc_GHXI_2759_MONOMER or MetaCyc_GHXI_1338_MONOMER

14. R05076
   H2O + mesaconyl-C1-CoA ⇌ (2R,3S)-β-methylmalyl-CoA  (intracellular)
   Genes: Galf_0005

Genes: Galf_0095, Galf_1209, MetaCyc_GHXI_1243_MONOMER, MetaCyc_GHXI_95_MONOMER, Galf_1336, Galf_0004, Galf_0006, MetaCyc_GHXI_1372_MONOMER, Galf_1330, MetaCyc_GHXI_98_MONOMER, Galf_0051, MetaCyc_GHXI_51_MONOMER, Galf_0904, Galf_2348, Galf_2804, MetaCyc_GHXI_930_MONOMER, MetaCyc_GHXI_2405_MONOMER, Galf_0104, MetaCyc_GHXI_104_MONOMER, Galf_0034, Galf_0803, Galf_1248, Galf_1302, Galf_2699, MetaCyc_GHXI_2759_MONOMER, MetaCyc_GHXI_1338_MONOMER, Galf_0005, Galf_2805, MetaCyc_GHXI_2867_MONOMER, MetaCyc_GHXI_175_MONOMER, MetaCyc_GHXI_174_MONOMER, MetaCyc_GHXI_1447_MONOMER

Subsystem: Glyoxylate and dicarboxylate metabolism